ModelinRefCondition_phpyr_c (bgoli/cbmpy-dev): Glyoxylate and dicarboxylate metabolism
Organism: an organism or community that the file does not name
5 reactions.
The model file names no subsystems; reactions are grouped by the subsystem or pathway that their identifiers have in BiGG, VMH, KEGG or MetaCyc, so a group may be only a fragment of its pathway.

- 4-Hydroxy-2-oxoglutarate <=> Pyruvate + Glyoxylate in the cytosol. 2-dehydro-3-deoxy-phosphogluconate aldolase (EC 4.1.3.16, 4.1.3.42), no gene assigned.
- Glyoxylate + L-Serine <=> Glycine + Hydroxypyruvate in the cytosol. serine-glyoxilate aminotransferase (EC 2.6.1.45), no gene assigned.
- O2 + H2O + Glyoxylate <=> H+ + Hydrogen peroxide + Oxalate in the cytosol. glyoxylate dehydrogenase (EC 1.2.3.5), no gene assigned.
- O2 + Glycolate => Hydrogen peroxide + Glyoxylate in the cytosol. Glycolate oxidase (EC 1.1.3.15), no gene assigned.
- 2 Ferricytochrome c6 [periplasm] + Formate [cytosol] => H+ [cytosol] + CO2 [cytosol] + 2 Ferrocytochrome c6 [periplasm]. Formate Dehydrogenase (ferrocytochrome c6) (periplasm), no gene assigned.